# Cardiolipin Biosynthesis CL(a-15:0/i-17:0/18:2(9Z,11Z)/21:0) (PW472186)

Organism: Homo sapiens
Category: Metabolic

## Reactions among these elements
1. Dihydroxyacetone phosphate + NADH => Glycerol 3-phosphate + NAD; catalysed by Glycerol-3-phosphate dehydrogenase [NAD(+)], cytoplasmic (GPD1)

## Proteins
Glycerol-3-phosphate dehydrogenase [NAD(+)], cytoplasmic (GPD1, P21695); 1-Acyl-sn-glycerol-3-phosphate acyltransferase epsilon (AGPAT5, Q9NUQ2); Phosphatidate cytidylyltransferase 2 (CDS2, O95674); CDP-diacylglycerol--glycerol-3-phosphate 3-phosphatidyltransferase, mitochondrial (PGS1, Q32NB8); Phosphatidylglycerophosphatase and protein-tyrosine phosphatase 1 (PTPMT1, Q8WUK0); Cardiolipin synthase (CRLS1, Q9UJA2); Glycerol-3-phosphate acyltransferase

## Genes in the diagram
GPAM

## Metabolites
Anteisopentadecanoyl-CoA; CDP-DG(a-15:0/i-17:0); Coenzyme A; Cytidine monophosphate; Cytidine triphosphate; Dihydroxyacetone phosphate; Glycerol 3-phosphate; Hydrogen Ion; Isoheptadecanoyl-CoA; NAD; NADH; PG(16:0/16:0); Phosphate; Pyrophosphate; Water

## Summary
Cardiolipin (CL) is an important component of the inner mitochondrial membrane where it constitutes about 20% of the total lipid composition. It is essential for the optimal function of numerous enzymes that are involved in mitochondrial energy metabolism (Wikipedia). Cardiolipin biosynthesis occurs mainly in the mitochondria, but there also exists an alternative synthesis route for CDP-diacylglycerol that takes place in the endoplasmic reticulum. This second route may supplement this pathway. All membrane-localized enzymes are coloured dark green in the image. First, dihydroxyacetone phosphate (or glycerone phosphate) from glycolysis is used by the cytosolic enzyme glycerol-3-phosphate dehydrogenase [NAD(+)] to synthesize sn-glycerol 3-phosphate. Second, the mitochondrial outer membrane enzyme glycerol-3-phosphate acyltransferase esterifies an acyl-group to the sn-1 position of sn-glycerol 3-phosphate to form 1-acyl-sn-glycerol 3-phosphate (lysophosphatidic acid or LPA). Third, the enzyme 1-acyl-sn-glycerol-3-phosphate acyltransferase converts LPA into phosphatidic acid (PA or 1,2-diacyl-sn-glycerol 3-phosphate) by esterifying an acyl-group to the sn-2 position of the glycerol backbone. PA is then transferred to the inner mitochondrial membrane to continue cardiolipin synthesis. Fourth, magnesium-dependent phosphatidate cytidylyltransferase catalyzes the conversion of PA into CDP-diacylglycerol. Fifth, CDP-diacylglycerol--glycerol-3-phosphate 3-phosphatidyltransferase synthesizes phosphatidylglycerophosphate (PGP). Sixth, phosphatidylglycerophosphatase and protein-tyrosine phosphatase dephosphorylates PGP to form phosphatidylglycerol (PG). Last, cardiolipin synthase catalyzes the synthesis of cardiolipin by transferring a phosphatidyl group from a second CDP-diacylglycerol to PG. It requires a divalent metal cation cofactor.

## References
PMID 16678169, PMID 21173190, PMID 22409430, PMID 18238778